Aminosugar metabolism in Bacteroides nordii CL02T12C05
Subsystem of AGORA 1.03 Bacteroides nordii CL02T12C05, a genome-scale metabolic model of Bacteroides nordii CL02T12C05. It holds 15 reactions and 41 genes.

1. N-Acetylneuraminate lyase, EC 4.1.3.3
   N-acetylneuraminate => N-acetyl-D-mannosamine + pyruvate  (cytosol)
   Genes: g.28918.CDS.2629 or g.28918.CDS.2629

2. N-Acetylglucosamine 2-Epimerase, EC 5.1.3.8
   N-acetyl-D-glucosamine <=> N-acetyl-D-mannosamine  (cytosol)
   Genes: g.28918.CDS.917 or g.28918.CDS.2360

3. UDP-N-acetyl-D-glucosamine 2-epimerase (Hydrolysis), EC 3.2.1.183, 5.1.3.14, 5.1.3.7
   H2O + UDP-N-acetyl-alpha-D-glucosamine(2-) <=> N-acetyl-D-mannosamine + H+ + UDP  (cytosol)
   Genes: g.28918.CDS.2868 or g.28918.CDS.2957 or g.28918.CDS.517 or g.28918.CDS.2538 or g.28918.CDS.1829 or g.28918.CDS.1710 or g.28918.CDS.4337 or g.28918.CDS.3494

4. Hexosaminidase, EC 3.2.1.52
   N,N-diacetylchitobiose + H2O <=> 2 N-acetyl-D-glucosamine  (cytosol)
   Genes: g.28918.CDS.1416 or g.28918.CDS.3932 or g.28918.CDS.769 or g.28918.CDS.275 or g.28918.CDS.1709 or g.28918.CDS.1288 or g.28918.CDS.3571 or g.28918.CDS.3349 or g.28918.CDS.4438 or g.28918.CDS.1129 or g.28918.CDS.1826 or g.28918.CDS.2068 or g.28918.CDS.566

5. N-Acetyl-D-glucosamine amidohydrolase
   N-acetyl-D-glucosamine + H2O => acetate + D-Glucosamine  (cytosol)
   Genes: g.28918.CDS.1693

6. N-acetylmannosamine 6-phosphate epimerase, EC 5.1.3.9
   N-acetyl-D-mannosamine 6-phosphate(2-) <=> N-acetyl-D-glucosamine 6-phosphate(2-)  (cytosol)
   Genes: g.28918.CDS.261

7. CDPglucose 4,6-hydro-lyase
   CDPglucose => CDP-4-dehydro-6-deoxy-D-glucose + H2O  (cytosol)
   Genes: g.28918.CDS.4446

8. CMP Sialic Acid Synthase
   N-acetylneuraminate + CTP => CMP-N-acetyl-beta-neuraminate(2-) + Diphosphate  (cytosol)
   Genes: g.28918.CDS.2018

9. UDP-N-Acetylglucosamine Diphosphorylase, EC 2.7.7.23
   N-Acetyl-D-glucosamine 1-phosphate + H+ + UTP => Diphosphate + UDP-N-acetyl-alpha-D-glucosamine(2-)  (cytosol)
   Genes: unknown gene

10. UDP-N-acetylglucosamine 2-epimerase, EC 5.1.3.14
   UDP-N-acetyl-alpha-D-glucosamine(2-) <=> UDP-N-acetyl-D-mannosamine  (cytosol)
   Genes: g.28918.CDS.2868 or g.28918.CDS.2957 or g.28918.CDS.517 or g.28918.CDS.2538 or g.28918.CDS.1829 or g.28918.CDS.1710 or g.28918.CDS.4337 or g.28918.CDS.3494

11. UDP-N-Acetylglucosamine 4-Epimerase, EC 5.1.3.2, 5.1.3.7
   UDP-N-acetyl-alpha-D-glucosamine(2-) <=> UDP-N-acetyl-D-galactosamine(2-)  (cytosol)
   Genes: g.28918.CDS.1250 or g.28918.CDS.3209 or g.28918.CDS.2041 or g.28918.CDS.2919 or g.28918.CDS.2552 or g.28918.CDS.3369 or g.28918.CDS.3033

12. UDP-N-acetylglucosamine acyltransferase, EC 2.3.1.129
   (R)-3-Hydroxytetradecanoyl-[acyl-carrier protein] + UDP-N-acetyl-alpha-D-glucosamine(2-) <=> acyl carrier protein + UDP-3-O-(3-hydroxytetradecanoyl)-N-acetylglucosamine  (cytosol)
   Genes: g.28918.CDS.267 or g.28918.CDS.1118

13. UDP-N-acetylglucosamine 1-carboxyvinyltransferase (EC 2.5.1.7)
   Phosphoenolpyruvate + UDP-N-acetyl-alpha-D-glucosamine(2-) <=> phosphate + UDP-N-acetyl-3-O-(1-carboxyvinyl)-D-glucosamine  (cytosol)
   Genes: g.28918.CDS.3669

14. Glucosamine-6-Phosphate Deaminase, EC 3.5.99.6
   D-Glucosamine 6-phosphate + H2O => D-Fructose 6-phosphate + Ammonium  (cytosol)
   Genes: g.28918.CDS.2818 or g.28918.CDS.1853

15. Glutamine-Fructose-6-Phosphate Transaminase, EC 2.6.1.16
   D-Fructose 6-phosphate + L-glutamine => D-Glucosamine 6-phosphate + L-glutamate(1-)  (cytosol)
   Genes: 997884.3.peg.2067